Fatty Acid Degradation in an organism or community that the file does not name
Subsystem of Shewanella_SEED_model (Waschina/gapseqEval), a genome-scale metabolic model of an organism or community that the file does not name. It holds 6 reactions and 12 genes.
The model file names no subsystems; reactions are grouped by the subsystem or pathway that their identifiers have in BiGG, VMH, KEGG or MetaCyc, so a group may be only a fragment of its pathway.

1. (S)-3-Hydroxybutanoyl-CoA:NAD+ oxidoreductase (rxn01451_c0), EC 1.1.1.211, 1.1.1.35
   NAD + (S)-3-Hydroxybutyryl-CoA <-> NADH + H+ + Acetoacetyl-CoA  (cytosol_0)
   Genes: ((6666666.524381.peg.3024 or 6666666.524381.peg.20) and unknown gene) or (6666666.524381.peg.3024 or 6666666.524381.peg.20)

2. Acetyl-CoA:acetyl-CoA C-acetyltransferase (rxn00178_c0), EC 2.3.1.9
   2 Acetyl-CoA <-> CoA + Acetoacetyl-CoA  (cytosol_0)
   Genes: 6666666.524381.peg.1632 or (6666666.524381.peg.19 or 6666666.524381.peg.3025)

3. primary_alcohol:NAD+ oxidoreductase (rxn05871_c0), EC 1.1.1.1, 1.1.1.71
   NAD + 1-Alcohol <-> NADH + H+ + RCHO  (cytosol_0)
   Genes: 6666666.524381.peg.1451 or 6666666.524381.peg.4809 or 6666666.524381.peg.2083 or 6666666.524381.peg.2410

4. (S)-3-Hydroxybutanoyl-CoA 3-epimerase (rxn02345_c0), EC 5.1.2.3
   (S)-3-Hydroxybutyryl-CoA <-> (R)-3-Hydroxybutanoyl-CoA  (cytosol_0)
   Genes: (6666666.524381.peg.3024 or 6666666.524381.peg.20) or (6666666.524381.peg.20 or 6666666.524381.peg.3024)

5. (S)-3-Hydroxybutanoyl-CoA hydro-lyase (rxn02167_c0), EC 4.2.1.-, 4.2.1.17, 4.2.1.55
   (S)-3-Hydroxybutyryl-CoA <-> H2O + Crotonyl-CoA  (cytosol_0)
   Genes: 6666666.524381.peg.20 or 6666666.524381.peg.557 or 6666666.524381.peg.3024 or 6666666.524381.peg.3821

6. Butanoyl-CoA:oxygen 2-oxidoreductase (rxn00872_c0), EC 1.3.3.6, 1.3.8.1, 1.3.99.-
   Crotonyl-CoA + FADH2 -> FAD + H+ + Butyryl-CoA  (cytosol_0)
   Genes: 6666666.524381.peg.1847

Genes: 6666666.524381.peg.3024, 6666666.524381.peg.20, 6666666.524381.peg.1632, 6666666.524381.peg.19, 6666666.524381.peg.3025, 6666666.524381.peg.1847, 6666666.524381.peg.1451, 6666666.524381.peg.4809, 6666666.524381.peg.2083, 6666666.524381.peg.2410, 6666666.524381.peg.557, 6666666.524381.peg.3821